Cardiolipin Biosynthesis CL(18:2(9Z,12Z)/20:3(11Z,14Z,17Z)/22:5(7Z,10Z,13Z,16Z,19Z)/22:6(4Z,7Z,10Z,13Z,16Z,19Z)) (PW249967)

Organism: Homo sapiens
Category: Metabolic

Summary:
Cardiolipin (CL) is an important component of the inner mitochondrial membrane where it constitutes about 20% of the total lipid composition. It is essential for the optimal function of numerous enzymes that are involved in mitochondrial energy metabolism (Wikipedia). Cardiolipin biosynthesis occurs mainly in the mitochondria, but there also exists an alternative synthesis route for CDP-diacylglycerol that takes place in the endoplasmic reticulum. This second route may supplement this pathway. All membrane-localized enzymes are coloured dark green in the image. First, dihydroxyacetone phosphate (or glycerone phosphate) from glycolysis is used by the cytosolic enzyme glycerol-3-phosphate dehydrogenase [NAD(+)] to synthesize sn-glycerol 3-phosphate. Second, the mitochondrial outer membrane enzyme glycerol-3-phosphate acyltransferase esterifies an acyl-group to the sn-1 position of sn-glycerol 3-phosphate to form 1-acyl-sn-glycerol 3-phosphate (lysophosphatidic acid or LPA). Third, the enzyme 1-acyl-sn-glycerol-3-phosphate acyltransferase converts LPA into phosphatidic acid (PA or 1,2-diacyl-sn-glycerol 3-phosphate) by esterifying an acyl-group to the sn-2 position of the glycerol backbone. PA is then transferred to the inner mitochondrial membrane to continue cardiolipin synthesis. Fourth, magnesium-dependent phosphatidate cytidylyltransferase catalyzes the conversion of PA into CDP-diacylglycerol. Fifth, CDP-diacylglycerol--glycerol-3-phosphate 3-phosphatidyltransferase synthesizes phosphatidylglycerophosphate (PGP). Sixth, phosphatidylglycerophosphatase and protein-tyrosine phosphatase dephosphorylates PGP to form phosphatidylglycerol (PG). Last, cardiolipin synthase catalyzes the synthesis of cardiolipin by transferring a phosphatidyl group from a second CDP-diacylglycerol to PG. It requires a divalent metal cation cofactor.

Reactions among these elements:
1. Dihydroxyacetone phosphate + NADH => Glycerol 3-phosphate + NAD; catalysed by Glycerol-3-phosphate dehydrogenase [NAD(+)], cytoplasmic (GPD1)
2. Linoleoyl-CoA + Glycerol 3-phosphate => Coenzyme A + LysoPA(18:2(9Z,12Z)/0:0); catalysed by Glycerol-3-phosphate acyltransferase (GPAM), glycerol-3-phosphate acyltransferase

Proteins:
Glycerol-3-phosphate dehydrogenase [NAD(+)], cytoplasmic (GPD1, P21695); 1-Acyl-sn-glycerol-3-phosphate acyltransferase epsilon (AGPAT5, Q9NUQ2); Phosphatidate cytidylyltransferase 2 (CDS2, O95674); CDP-diacylglycerol--glycerol-3-phosphate 3-phosphatidyltransferase, mitochondrial (PGS1, Q32NB8); Phosphatidylglycerophosphatase and protein-tyrosine phosphatase 1 (PTPMT1, Q8WUK0); Cardiolipin synthase (CRLS1, Q9UJA2); Glycerol-3-phosphate acyltransferase

Genes in the diagram:
GPAM

Metabolites:
CDP-DG(22:5(7Z,10Z,13Z,16Z,19Z)/22:6(4Z,7Z,10Z,13Z,16Z,19Z)); Coenzyme A; Cytidine monophosphate; Cytidine triphosphate; Dihydroxyacetone phosphate; Eicosatrienoyl-CoA; Glycerol 3-phosphate; Hydrogen Ion; Linoleoyl-CoA; LysoPA(18:2(9Z,12Z)/0:0); NAD; NADH; PG(16:0/16:0); Phosphate; Pyrophosphate; Water

References:
PMID 16678169, PMID 21173190, PMID 22409430, PMID 18238778